One subsystem of Genome-scale model of Yarrowia lipolytica W29 (Wheeldon-Lab/iyali26_gem), a genome-scale metabolic model of Yarrowia lipolytica: 24 reactions.

1. laurate transport, ER membrane-lipid particle
   laurate [endosomal membrane] ⇌ laurate [lipid particle]

2. myristate transport, ER membrane-lipid particle
   myristate [endosomal membrane] ⇌ myristate [lipid particle]

3. lignoceric acid transport, ER membrane-lipid particle
   lignoceric acid [endosomal membrane] ⇌ lignoceric acid [lipid particle]

4. cerotic acid transport, ER membrane-lipid particle
   cerotic acid [endosomal membrane] ⇌ cerotic acid [lipid particle]

5. episterol transport, ER membrane-lipid particle
   episterol [endosomal membrane] ⇌ episterol [lipid particle]

6. fecosterol transport, ER membrane-lipid particle
   fecosterol [endosomal membrane] ⇌ fecosterol [lipid particle]

7. lanosterol transport, ER membrane-lipid particle
   lanosterol [endosomal membrane] ⇌ lanosterol [lipid particle]

8. zymosterol transport, ER membrane-lipid particle
   zymosterol [endosomal membrane] ⇌ zymosterol [lipid particle]

9. ergosteryl palmitoleate transport, ER membrane-lipid particle
   ergosteryl palmitoleate [endosomal membrane] ⇌ ergosteryl palmitoleate [lipid particle]

10. ergosteryl oleate transport, ER membrane-lipid particle
   ergosteryl oleate [endosomal membrane] ⇌ ergosteryl oleate [lipid particle]

11. episteryl palmitoleate transport, ER membrane-lipid particle
   episteryl palmitoleate [endosomal membrane] ⇌ episteryl palmitoleate [lipid particle]

12. episteryl oleate transport, ER membrane-lipid particle
   episteryl oleate [endosomal membrane] ⇌ episteryl oleate [lipid particle]

13. fecosteryl palmitoleate transport, ER membrane-lipid particle
   fecosteryl palmitoleate [endosomal membrane] ⇌ fecosteryl palmitoleate [lipid particle]

14. fecosteryl oleate transport, ER membrane-lipid particle
   fecosteryl oleate [endosomal membrane] ⇌ fecosteryl oleate [lipid particle]

15. lanosteryl palmitoleate transport, ER membrane-lipid particle
   lanosteryl palmitoleate [endosomal membrane] ⇌ lanosteryl palmitoleate [lipid particle]

16. lanosteryl oleate transport, ER membrane-lipid particle
   lanosteryl oleate [endosomal membrane] ⇌ lanosteryl oleate [lipid particle]

17. zymosteryl palmitoleate transport, ER membrane-lipid particle
   zymosteryl palmitoleate [endosomal membrane] ⇌ zymosteryl palmitoleate [lipid particle]

18. zymosteryl oleate transport, ER membrane-lipid particle
   zymosteryl oleate [endosomal membrane] ⇌ zymosteryl oleate [lipid particle]

19. TAG transport, ER membrane-lipid particle
   triglyceride [endosomal membrane] ⇌ triglyceride [lipid particle]

20. phosphatidylcholine transport, ER membrane-lipid particle
   phosphatidylcholine [endosomal membrane] ⇌ phosphatidylcholine [lipid particle]

21. phosphatidylethanolamine transport, ER membrane-lipid particle
   phosphatidylethanolamine [endosomal membrane] ⇌ phosphatidylethanolamine [lipid particle]

22. 1-acylglycerophosphocholine transport, ER membrane-lipid particle
   1-acylglycerophosphocholine [endosomal membrane] ⇌ 1-acylglycerophosphocholine [lipid particle]

23. 1-acylglycerophosphoethanolamine transport, ER membrane-lipid particle
   1-acylglycerophosphoethanolamine [endosomal membrane] ⇌ 1-acylglycerophosphoethanolamine [lipid particle]

24. phosphatidate transport, lipid particle-ER membrane
   phosphatidate [lipid particle] ⇌ phosphatidate [endosomal membrane]

Subsystem: Transport, ER membrane to lipid particle